KBase model GCF_000012385.1: Glycine, serine and threonine metabolism
Organism: Rickettsia bellii RML369-C
11 reactions and 5 genes.
The model file names no subsystems; reactions are grouped by the subsystem or pathway that their identifiers have in BiGG, VMH, KEGG or MetaCyc, so a group may be only a fragment of its pathway.

reaction | equation | compartment | EC | gene rule | PMID
rxn06493_c0: dihydrolipoylprotein:NAD+ oxidoreductase | NAD + Dihydrolipolprotein <=> NADH + H+ + Lipoylprotein | cytosol | 1.8.1.4 | RBE_RS00480 | -
rxn00337_c0: ATP:L-aspartate 4-phosphotransferase | ATP + L-Aspartate <=> ADP + 4-Phospho-L-aspartate | cytosol | 2.7.2.4 | RBE_RS07325 | -
rxn01643_c0: L-Aspartate-4-semialdehyde:NADP+ oxidoreductase (phosphorylating) | NADPH + H+ + 4-Phospho-L-aspartate => NADP + Phosphate + L-Aspartate4-semialdehyde | cytosol | 1.2.1.11 | RBE_RS04265 | -
rxn01302_c0: L-Homoserine:NADP+ oxidoreductase | NADPH + H+ + L-Aspartate4-semialdehyde => NADP + L-Homoserine | cytosol | 1.1.1.3 | - | -
rxn00692_c0: 5,10-Methylenetetrahydrofolate:glycine hydroxymethyltransferase | H2O + Glycine + 5-10-Methylenetetrahydrofolate <=> L-Serine + Tetrahydrofolate | cytosol | 2.1.2.1 | RBE_RS06795 | -
rxn01964_c0: L-serine hydro-lyase [adding 1-C-(indol-3-yl)glycerol 3-phosphate; L-tryptophan and glyceraldehyde-3-phosphate-forming] | L-Serine + Indoleglycerol phosphate => H2O + L-Tryptophan + Glyceraldehyde3-phosphate | cytosol | 4.2.1.20 | - | -
rxn00599_c0: Succinyl-CoA:glycine C-succinyl-transferase(decarboxylating) | Glycine + H+ + Succinyl-CoA => CoA + CO2 + 5-Aminolevulinate | cytosol | 2.3.1.37 | RBE_RS03300 | -
rxn00737_c0: L-threonine ammonia-lyase (2-oxobutanoate-forming) | L-Threonine => NH3 + 2-Oxobutyrate | cytosol | 4.3.1.19 | - | -
rxn01101_c0: 3-Phospho-D-glycerate:NAD+ 2-oxidoreductase | NAD + 3-Phosphoglycerate => NADH + H+ + 3-Phosphonooxypyruvate | cytosol | 1.1.1.95 | - | -
rxn02914_c0: 3-Phosphoserine:2-oxoglutarate aminotransferase | L-Glutamate + 3-Phosphonooxypyruvate => 2-Oxoglutarate + phosphoserine | cytosol | 2.6.1.52 | - | -
rxn00420_c0: O-phospho-L-serine phosphohydrolase | H2O + phosphoserine => Phosphate + L-Serine | cytosol | 3.1.3.3 | - | -

Genes: RBE_RS00480, RBE_RS07325, RBE_RS06795, RBE_RS04265, RBE_RS03300